A KEGG organism pathway
Organism: Escherichia coli O145:H28 RM13516 (EHEC) (Prokaryotes > Bacteria > Enterobacteria > Escherichia)
Derived from the reference map by orthology, which does not show that the pathway is active here.

Reaction sequence 1
1. Chorismate <=> Isochorismate (R01717, EC 5.4.4.2). Catalysed by isochorismate synthase: entC (ECRM13516_0559); menaquinone-specific isochorismate synthase: menF (ECRM13516_2967).
2. Isochorismate => 2-Succinyl-5-enolpyruvyl-6-hydroxy-3-cyclohexene-1-carboxylate. Isochorismate + 2-Oxoglutarate <=> 2-Succinyl-5-enolpyruvyl-6-hydroxy-3-cyclohexene-1-carboxylate + CO2 (R08165, EC 2.2.1.9). Catalysed by 2-succinyl-5-enolpyruvyl-6-hydroxy-3-cyclohexene-1-carboxylate synthase: menD (ECRM13516_2966).
3. 2-Succinyl-5-enolpyruvyl-6-hydroxy-3-cyclohexene-1-carboxylate => (1R,6R)-6-Hydroxy-2-succinylcyclohexa-2,4-diene-1-carboxylate. 2-Succinyl-5-enolpyruvyl-6-hydroxy-3-cyclohexene-1-carboxylate <=> (1R,6R)-6-Hydroxy-2-succinylcyclohexa-2,4-diene-1-carboxylate + Pyruvate (R08166, EC 4.2.99.20). Catalysed by 2-succinyl-6-hydroxy-2,4-cyclohexadiene-1-carboxylate synthase: yfbB (ECRM13516_2965).
4. (1R,6R)-6-Hydroxy-2-succinylcyclohexa-2,4-diene-1-carboxylate => 2-Succinylbenzoate. 2-Succinylbenzoate + H2O <=> (1R,6R)-6-Hydroxy-2-succinylcyclohexa-2,4-diene-1-carboxylate (R04031, EC 4.2.1.113). Catalysed by o-succinylbenzoate synthase: menC (ECRM13516_2963).
5. 2-Succinylbenzoate => 2-Succinylbenzoyl-CoA. ATP + 2-Succinylbenzoate + CoA <=> AMP + Diphosphate + 2-Succinylbenzoyl-CoA (R04030, EC 6.2.1.26). Catalysed by o-succinylbenzoate---CoA ligase: menE (ECRM13516_2962).
6. 2-Succinylbenzoyl-CoA <=> 1,4-Dihydroxy-2-naphthoyl-CoA. 2-Succinylbenzoyl-CoA <=> 1,4-Dihydroxy-2-naphthoyl-CoA + H2O (R07263, EC 4.1.3.36). Catalysed by naphthoate synthase: menB (ECRM13516_2964).
7. 1,4-Dihydroxy-2-naphthoyl-CoA => 1,4-Dihydroxy-2-naphthoate. 1,4-Dihydroxy-2-naphthoyl-CoA + H2O <=> 1,4-Dihydroxy-2-naphthoate + CoA (R07262, EC 3.1.2.28). Catalysed by 1,4-dihydroxy-2-naphthoyl-CoA hydrolase: ECRM13516_2084.
8. 1,4-Dihydroxy-2-naphthoate + all-trans-Polyprenyl diphosphate => Demethylmenaquinol. all-trans-Polyprenyl diphosphate + 1,4-Dihydroxy-2-naphthoate <=> Demethylmenaquinol + Diphosphate + CO2 (R10757, EC 2.5.1.74). Catalysed by 1,4-dihydroxy-2-naphthoate polyprenyltransferase: menA (ECRM13516_4782).
9. Demethylmenaquinol => Menaquinol. Demethylmenaquinol + S-Adenosyl-L-methionine <=> Menaquinol + S-Adenosyl-L-homocysteine (R09736, EC 2.1.1.163). Catalysed by demethylmenaquinone methyltransferase / 2-methoxy-6-polyprenyl-1,4-benzoquinol methylase: ubiE (ECRM13516_4686).

Reaction sequence 2
1. Chorismate <=> 4-Hydroxybenzoate. 4-Hydroxybenzoate + Pyruvate <=> Chorismate (R01302, EC 4.1.3.40). Catalysed by chorismate lyase: ubiC (ECRM13516_4911).
2. 4-Hydroxybenzoate + all-trans-Polyprenyl diphosphate => 4-Hydroxy-3-polyprenylbenzoate. all-trans-Polyprenyl diphosphate + 4-Hydroxybenzoate <=> 4-Hydroxy-3-polyprenylbenzoate + Diphosphate (R05000, EC 2.5.1.39). Catalysed by 4-hydroxybenzoate polyprenyltransferase: ubiA (ECRM13516_4912).
3. 4-Hydroxy-3-polyprenylbenzoate => 2-Polyprenylphenol. 2-Polyprenylphenol + CO2 <=> 4-Hydroxy-3-polyprenylbenzoate (R04985, EC 4.1.1.98). Catalysed by 4-hydroxy-3-polyprenylbenzoate decarboxylase: yigC (ECRM13516_4694); flavin prenyltransferase: ubiX (ECRM13516_3012), ECRM13516_3456.
4. 2-Polyprenylphenol => 2-Polyprenyl-6-hydroxyphenol. 2-Polyprenylphenol + NADPH + H+ + Oxygen <=> 2-Polyprenyl-6-hydroxyphenol + NADP+ + H2O (R08768, EC 1.14.13.240). Catalysed by 2-polyprenylphenol 6-hydroxylase: visC (ECRM13516_3626).
5. 2-Polyprenyl-6-hydroxyphenol => 2-Polyprenyl-6-methoxyphenol. 2-Polyprenyl-6-hydroxyphenol + S-Adenosyl-L-methionine <=> 2-Polyprenyl-6-methoxyphenol + S-Adenosyl-L-homocysteine (R08769, EC 2.1.1.222). Catalysed by 2-polyprenyl-6-hydroxyphenyl methylase / 3-demethylubiquinone-9 3-methyltransferase: ubiG (ECRM13516_2930).
6. 2-Polyprenyl-6-methoxyphenol => 2-Methoxy-6-all-trans-polyprenyl-1,4-benzoquinol. 2-Polyprenyl-6-methoxyphenol + Oxygen <=> 2-Methoxy-6-all-trans-polyprenyl-1,4-benzoquinol + H2O (R12658, EC 1.14.13.-). Catalysed by 2-octaprenyl-6-methoxyphenol hydroxylase: ubiH (ECRM13516_3627).
7. 2-Methoxy-6-all-trans-polyprenyl-1,4-benzoquinol => 5-Methoxy-2-methyl-3-(all-trans-polyprenyl)benzene-1,4-diol. S-Adenosyl-L-methionine + 2-Methoxy-6-all-trans-polyprenyl-1,4-benzoquinol <=> S-Adenosyl-L-homocysteine + 5-Methoxy-2-methyl-3-(all-trans-polyprenyl)benzene-1,4-diol (R09737, EC 2.1.1.201). Catalysed by demethylmenaquinone methyltransferase / 2-methoxy-6-polyprenyl-1,4-benzoquinol methylase: ubiE.
8. 5-Methoxy-2-methyl-3-(all-trans-polyprenyl)benzene-1,4-diol => 3-Demethylubiquinol. 5-Methoxy-2-methyl-3-(all-trans-polyprenyl)benzene-1,4-diol + Reduced acceptor + Oxygen <=> 3-Demethylubiquinol + Acceptor + H2O (R12067, EC 1.14.99.60). Catalysed by 3-demethoxyubiquinol 3-hydroxylase: ubiF (ECRM13516_0633).
9. 3-Demethylubiquinol => Ubiquinol. S-Adenosyl-L-methionine + 3-Demethylubiquinol <=> S-Adenosyl-L-homocysteine + Ubiquinol (R12657, EC 2.1.1.64). Catalysed by 2-polyprenyl-6-hydroxyphenyl methylase / 3-demethylubiquinone-9 3-methyltransferase: ubiG.

Further reactions
Phylloquinone => Phylloquinol. Phylloquinone + NADH + H+ <=> Phylloquinol + NAD+ (R03816, EC 1.6.5.2). Catalysed by NAD(P)H dehydrogenase (quinone): wrbA (ECRM13516_1110); NAD(P)H dehydrogenase (quinone): ytfG (ECRM13516_5135).
Links 2-Polyprenyl-3-methyl-6-methoxy-1,4-benzoquinone and 2-Polyprenyl-3-methyl-5-hydroxy-6-methoxy-1,4-benzoquinone. 2-Polyprenyl-3-methyl-6-methoxy-1,4-benzoquinone + Reduced acceptor + Oxygen <=> 2-Polyprenyl-3-methyl-5-hydroxy-6-methoxy-1,4-benzoquinone + Acceptor + H2O (R08775, EC 1.14.13.-). Catalysed by 3-demethoxyubiquinol 3-hydroxylase: ubiF.
Menaquinone => Menaquinol. Menaquinone + H+ + NADH <=> Menaquinol + NAD+ (R02964, EC 1.6.5.2). Catalysed by NAD(P)H dehydrogenase (quinone): wrbA; NAD(P)H dehydrogenase (quinone): ytfG.
2-Polyprenyl-6-methoxyphenol + Oxygen <=> 2-Polyprenyl-6-methoxy-1,4-benzoquinone + H2O (R08773, EC 1.14.13.-). Catalysed by 2-octaprenyl-6-methoxyphenol hydroxylase: ubiH.
2-Polyprenyl-6-methoxy-1,4-benzoquinone + S-Adenosyl-L-methionine <=> 2-Polyprenyl-3-methyl-6-methoxy-1,4-benzoquinone + S-Adenosyl-L-homocysteine (R08774). Catalysed by demethylmenaquinone methyltransferase / 2-methoxy-6-polyprenyl-1,4-benzoquinol methylase: ubiE.

This pathway is Ubiquinone and other terpenoid-quinone biosynthesis - Escherichia coli O145:H28 RM13516 (EHEC).
KEGG pathway ecoh00130
Class: Metabolism > Metabolism of cofactors and vitamins

Ubiquinone (UQ), also called coenzyme Q, and plastoquinone (PQ) are electron carriers in oxidative phosphorylation and photosynthesis, respectively. The quinoid nucleus of ubiquinone is derived from the shikimate pathway; 4-hydroxybenzoate is directly formed from chorismate in bacteria, while it can be formed from either chorismate or tyrosine in yeast. The following biosynthesis of terpenoid moiety involves reactions of prenylation, decarboxylation, and three hydroxylations alternating with three methylations. The order of these reactions are somewhat different between bacteria and yeast. Phylloquinone (vitamin K1), menaquinone (vitamin K2), and tocopherol (vitamin E) are fat-soluble vitamins. Phylloquinone is a compound present in all photosynthetic plants serving as a cofactor for photosystem I-mediated electron transport. Menaquinone is an obligatory component of the electron-transfer pathway in bacteria.

Modules complete in this genome
Menaquinone biosynthesis, chorismate (+ polyprenyl-PP) => menaquinol (M00116)
Ubiquinone biosynthesis, prokaryotes, chorismate (+ polyprenyl-PP) => ubiquinol (M00117)
Ubiquinone biosynthesis, O2-independent, prokaryotes, chorismate (+ polyprenyl-PP) => ubiquinol (M00989)
